One subsystem of Result_M_acetivorans_iMB745 (ankueken/SCC), a genome-scale metabolic model of Methanosarcina acetivorans C2A: 7 reactions and 5 genes.
The model file names no subsystems; reactions are grouped by the subsystem or pathway that their identifiers have in BiGG, VMH, KEGG or MetaCyc, so a group may be only a fragment of its pathway.

1. (S)-alpha-hydroxyglutarate dehydrogenase, EC 1.1.1.272, 1.1.1.399, 1.1.1.
   (S)-2-Hydroxyglutarate + NAD+ → 2-Oxoglutarate + H+ + NADH  (cytosol)

2. (S)-alpha-hydroxyglutarate dehydrogenase, EC 1.1.1.272, 1.1.1.399, 1.1.1.
   2-Oxoglutarate + H+ + NADH → (S)-2-Hydroxyglutarate + NAD+  (cytosol)

3. Phosphoserine transaminase, EC 2.6.1.52
   2-Oxoglutarate + pser-L → 3-Phosphohydroxypyruvate + glu-L  (cytosol)
   Genes: MA_RS11965 [MA2304]

4. Phosphoglycerate dehydrogenase, EC 1.1.1.95
   3-Phosphohydroxypyruvate + H+ + NADH → 3-Phospho-D-glycerate + NAD+  (cytosol)
   Genes: serA [MA0592]

5. Phosphoglycerate dehydrogenase, EC 1.1.1.95
   3-Phospho-D-glycerate + NAD+ → 3-Phosphohydroxypyruvate + H+ + NADH  (cytosol)
   Genes: serA [MA0592]

6. Phosphoserine transaminase, EC 2.6.1.52
   3-Phosphohydroxypyruvate + glu-L → 2-Oxoglutarate + pser-L  (cytosol)
   Genes: MA_RS11965 [MA2304]

7. PSP L, EC 3.1.3.3
   H2O + pser-L → Phosphate + ser-L  (cytosol)
   Genes: MA_RS03560 [MA0678] or MA_RS23140 [MA4428] or serB [MA4429]

Genes: serA, MA_RS11965, MA_RS03560, MA_RS23140, serB

Subsystem: Glycine and Serine Metabolism